Organism: Homo sapiens

## Pathways
Cardiolipin Biosynthesis CL(a-13:0/i-16:0/i-13:0/i-19:0) (SMP46683); Cardiolipin Biosynthesis CL(a-13:0/i-16:0/i-13:0/i-20:0) (SMP46684); Cardiolipin Biosynthesis CL(a-13:0/i-16:0/i-13:0/i-21:0) (SMP46685); Cardiolipin Biosynthesis CL(a-13:0/i-16:0/i-13:0/i-22:0) (SMP46686); Cardiolipin Biosynthesis CL(a-13:0/i-16:0/i-13:0/i-24:0) (SMP46687); Cardiolipin Biosynthesis CL(a-13:0/i-16:0/i-14:0/18:2(9Z,11Z)) (SMP46688); Cardiolipin Biosynthesis CL(a-13:0/i-16:0/i-14:0/a-13:0) (SMP46689); Cardiolipin Biosynthesis CL(a-13:0/i-16:0/i-14:0/a-15:0) (SMP46690); Cardiolipin Biosynthesis CL(a-13:0/i-16:0/i-14:0/a-17:0) (SMP46691); Cardiolipin Biosynthesis CL(a-13:0/i-16:0/i-14:0/a-21:0) (SMP46692); Cardiolipin Biosynthesis CL(a-13:0/i-16:0/i-14:0/a-25:0) (SMP46693); Cardiolipin Biosynthesis CL(a-13:0/i-16:0/i-14:0/i-12:0) (SMP46694); Cardiolipin Biosynthesis CL(a-13:0/i-16:0/i-14:0/i-13:0) (SMP46695); Cardiolipin Biosynthesis CL(a-13:0/i-16:0/i-14:0/i-14:0) (SMP46696); Cardiolipin Biosynthesis CL(a-13:0/i-16:0/i-14:0/i-15:0) (SMP46697); Cardiolipin Biosynthesis CL(a-13:0/i-16:0/i-14:0/i-16:0) (SMP46698); Cardiolipin Biosynthesis CL(a-13:0/i-16:0/i-14:0/i-17:0) (SMP46699); Cardiolipin Biosynthesis CL(a-13:0/i-16:0/i-14:0/i-18:0) (SMP46700); Cardiolipin Biosynthesis CL(a-13:0/i-16:0/i-14:0/i-19:0) (SMP46701); Cardiolipin Biosynthesis CL(a-13:0/i-16:0/i-14:0/i-20:0) (SMP46702); Cardiolipin Biosynthesis CL(a-13:0/i-16:0/i-14:0/i-21:0) (SMP46703); Cardiolipin Biosynthesis CL(a-13:0/i-16:0/i-14:0/i-22:0) (SMP46704); Cardiolipin Biosynthesis CL(a-13:0/i-16:0/i-14:0/i-24:0) (SMP46705); Cardiolipin Biosynthesis CL(a-13:0/i-16:0/i-15:0/18:2(9Z,11Z)) (SMP46706); Cardiolipin Biosynthesis CL(a-13:0/i-16:0/i-15:0/a-13:0) (SMP46707); Cardiolipin Biosynthesis CL(a-13:0/i-16:0/i-15:0/a-15:0) (SMP46708); Cardiolipin Biosynthesis CL(a-13:0/i-16:0/i-15:0/a-17:0) (SMP46709); Cardiolipin Biosynthesis CL(a-13:0/i-16:0/i-15:0/a-21:0) (SMP46710); Cardiolipin Biosynthesis CL(a-13:0/i-16:0/i-15:0/a-25:0) (SMP46711); Cardiolipin Biosynthesis CL(a-13:0/i-16:0/i-15:0/i-12:0) (SMP46712); Cardiolipin Biosynthesis CL(a-13:0/i-16:0/i-15:0/i-13:0) (SMP46713); Cardiolipin Biosynthesis CL(a-13:0/i-16:0/i-15:0/i-14:0) (SMP46714); Cardiolipin Biosynthesis CL(a-13:0/i-16:0/i-15:0/i-15:0) (SMP46715); Cardiolipin Biosynthesis CL(a-13:0/i-16:0/i-15:0/i-16:0) (SMP46716); Cardiolipin Biosynthesis CL(a-13:0/i-16:0/i-15:0/i-17:0) (SMP46717); Cardiolipin Biosynthesis CL(a-13:0/i-16:0/i-15:0/i-18:0) (SMP46718); Cardiolipin Biosynthesis CL(a-13:0/i-16:0/i-15:0/i-19:0) (SMP46719); Cardiolipin Biosynthesis CL(a-13:0/i-16:0/i-15:0/i-20:0) (SMP46720); Cardiolipin Biosynthesis CL(a-13:0/i-16:0/i-15:0/i-21:0) (SMP46721); Cardiolipin Biosynthesis CL(a-13:0/i-16:0/i-15:0/i-22:0) (SMP46722); Cardiolipin Biosynthesis CL(a-13:0/i-16:0/i-15:0/i-24:0) (SMP46723); Cardiolipin Biosynthesis CL(a-13:0/i-16:0/i-16:0/18:2(9Z,11Z)) (SMP46724); Cardiolipin Biosynthesis CL(a-13:0/i-16:0/i-16:0/a-13:0) (SMP46725); Cardiolipin Biosynthesis CL(a-13:0/i-16:0/i-16:0/a-15:0) (SMP46726); Cardiolipin Biosynthesis CL(a-13:0/i-16:0/i-16:0/a-17:0) (SMP46727); Cardiolipin Biosynthesis CL(a-13:0/i-16:0/i-16:0/a-21:0) (SMP46728); Cardiolipin Biosynthesis CL(a-13:0/i-16:0/i-16:0/a-25:0) (SMP46729); Cardiolipin Biosynthesis CL(a-13:0/i-16:0/i-16:0/i-12:0) (SMP46730); Cardiolipin Biosynthesis CL(a-13:0/i-16:0/i-16:0/i-13:0) (SMP46731); Cardiolipin Biosynthesis CL(a-13:0/i-16:0/i-16:0/i-14:0) (SMP46732); Cardiolipin Biosynthesis CL(a-13:0/i-16:0/i-16:0/i-15:0) (SMP46733); Cardiolipin Biosynthesis CL(a-13:0/i-16:0/i-16:0/i-16:0) (SMP46734); Cardiolipin Biosynthesis CL(a-13:0/i-16:0/i-16:0/i-17:0) (SMP46735); Cardiolipin Biosynthesis CL(a-13:0/i-16:0/i-16:0/i-18:0) (SMP46736); Cardiolipin Biosynthesis CL(a-13:0/i-16:0/i-16:0/i-19:0) (SMP46737); Cardiolipin Biosynthesis CL(a-13:0/i-16:0/i-16:0/i-20:0) (SMP46738); Cardiolipin Biosynthesis CL(a-13:0/i-16:0/i-16:0/i-21:0) (SMP46739); Cardiolipin Biosynthesis CL(a-13:0/i-16:0/i-16:0/i-22:0) (SMP46740); Cardiolipin Biosynthesis CL(a-13:0/i-16:0/i-16:0/i-24:0) (SMP46741); Cardiolipin Biosynthesis CL(a-13:0/i-16:0/i-17:0/18:2(9Z,11Z)) (SMP46742); Cardiolipin Biosynthesis CL(a-13:0/i-16:0/i-17:0/a-13:0) (SMP46743); Cardiolipin Biosynthesis CL(a-13:0/i-16:0/i-17:0/a-15:0) (SMP46744); Cardiolipin Biosynthesis CL(a-13:0/i-16:0/i-17:0/a-17:0) (SMP46745); Cardiolipin Biosynthesis CL(a-13:0/i-16:0/i-17:0/a-21:0) (SMP46746); Cardiolipin Biosynthesis CL(a-13:0/i-16:0/i-17:0/a-25:0) (SMP46747); Cardiolipin Biosynthesis CL(a-13:0/i-16:0/i-17:0/i-12:0) (SMP46748); Cardiolipin Biosynthesis CL(a-13:0/i-16:0/i-17:0/i-13:0) (SMP46749); Cardiolipin Biosynthesis CL(a-13:0/i-16:0/i-17:0/i-14:0) (SMP46750); Cardiolipin Biosynthesis CL(a-13:0/i-16:0/i-17:0/i-15:0) (SMP46751); Cardiolipin Biosynthesis CL(a-13:0/i-16:0/i-17:0/i-16:0) (SMP46752); Cardiolipin Biosynthesis CL(a-13:0/i-16:0/i-17:0/i-17:0) (SMP46753); Cardiolipin Biosynthesis CL(a-13:0/i-16:0/i-17:0/i-18:0) (SMP46754); Cardiolipin Biosynthesis CL(a-13:0/i-16:0/i-17:0/i-19:0) (SMP46755); Cardiolipin Biosynthesis CL(a-13:0/i-16:0/i-17:0/i-20:0) (SMP46756); Cardiolipin Biosynthesis CL(a-13:0/i-16:0/i-17:0/i-21:0) (SMP46757); Cardiolipin Biosynthesis CL(a-13:0/i-16:0/i-17:0/i-22:0) (SMP46758); Cardiolipin Biosynthesis CL(a-13:0/i-16:0/i-17:0/i-24:0) (SMP46759); Cardiolipin Biosynthesis CL(a-13:0/i-16:0/i-18:0/18:2(9Z,11Z)) (SMP46760); Cardiolipin Biosynthesis CL(a-13:0/i-16:0/i-18:0/a-13:0) (SMP46761); Cardiolipin Biosynthesis CL(a-13:0/i-16:0/i-18:0/a-15:0) (SMP46762); Cardiolipin Biosynthesis CL(a-13:0/i-16:0/i-18:0/a-17:0) (SMP46763); Cardiolipin Biosynthesis CL(a-13:0/i-16:0/i-18:0/a-21:0) (SMP46764); Cardiolipin Biosynthesis CL(a-13:0/i-16:0/i-18:0/a-25:0) (SMP46765); Cardiolipin Biosynthesis CL(a-13:0/i-16:0/i-18:0/i-12:0) (SMP46766); Cardiolipin Biosynthesis CL(a-13:0/i-16:0/i-18:0/i-13:0) (SMP46767); Cardiolipin Biosynthesis CL(a-13:0/i-16:0/i-18:0/i-14:0) (SMP46768); Cardiolipin Biosynthesis CL(a-13:0/i-16:0/i-18:0/i-15:0) (SMP46769); Cardiolipin Biosynthesis CL(a-13:0/i-16:0/i-18:0/i-16:0) (SMP46770); Cardiolipin Biosynthesis CL(a-13:0/i-16:0/i-18:0/i-17:0) (SMP46771); Cardiolipin Biosynthesis CL(a-13:0/i-16:0/i-18:0/i-18:0) (SMP46772); Cardiolipin Biosynthesis CL(a-13:0/i-16:0/i-18:0/i-19:0) (SMP46773); Cardiolipin Biosynthesis CL(a-13:0/i-16:0/i-18:0/i-20:0) (SMP46774); Cardiolipin Biosynthesis CL(a-13:0/i-16:0/i-18:0/i-21:0) (SMP46775); Cardiolipin Biosynthesis CL(a-13:0/i-16:0/i-18:0/i-22:0) (SMP46776); Cardiolipin Biosynthesis CL(a-13:0/i-16:0/i-18:0/i-24:0) (SMP46777); Cardiolipin Biosynthesis CL(a-13:0/i-16:0/i-19:0/18:2(9Z,11Z)) (SMP46778); Cardiolipin Biosynthesis CL(a-13:0/i-16:0/i-19:0/a-13:0) (SMP46779); Cardiolipin Biosynthesis CL(a-13:0/i-16:0/i-19:0/a-15:0) (SMP46780); Cardiolipin Biosynthesis CL(a-13:0/i-16:0/i-19:0/a-17:0) (SMP46781); Cardiolipin Biosynthesis CL(a-13:0/i-16:0/i-19:0/a-21:0) (SMP46782); Cardiolipin Biosynthesis CL(a-13:0/i-16:0/i-19:0/a-25:0) (SMP46783); Cardiolipin Biosynthesis CL(a-13:0/i-16:0/i-19:0/i-12:0) (SMP46784); Cardiolipin Biosynthesis CL(a-13:0/i-16:0/i-19:0/i-13:0) (SMP46785); Cardiolipin Biosynthesis CL(a-13:0/i-16:0/i-19:0/i-14:0) (SMP46786); Cardiolipin Biosynthesis CL(a-13:0/i-16:0/i-19:0/i-15:0) (SMP46787); Cardiolipin Biosynthesis CL(a-13:0/i-16:0/i-19:0/i-16:0) (SMP46788); Cardiolipin Biosynthesis CL(a-13:0/i-16:0/i-19:0/i-17:0) (SMP46789); Cardiolipin Biosynthesis CL(a-13:0/i-16:0/i-19:0/i-18:0) (SMP46790); Cardiolipin Biosynthesis CL(a-13:0/i-16:0/i-19:0/i-19:0) (SMP46791); Cardiolipin Biosynthesis CL(a-13:0/i-16:0/i-19:0/i-20:0) (SMP46792); Cardiolipin Biosynthesis CL(a-13:0/i-16:0/i-19:0/i-21:0) (SMP46793); Cardiolipin Biosynthesis CL(a-13:0/i-16:0/i-19:0/i-22:0) (SMP46794); Cardiolipin Biosynthesis CL(a-13:0/i-16:0/i-19:0/i-24:0) (SMP46795); Cardiolipin Biosynthesis CL(a-13:0/i-16:0/i-20:0/18:2(9Z,11Z)) (SMP46796); Cardiolipin Biosynthesis CL(a-13:0/i-16:0/i-20:0/a-13:0) (SMP46797); Cardiolipin Biosynthesis CL(a-13:0/i-16:0/i-20:0/a-15:0) (SMP46798); Cardiolipin Biosynthesis CL(a-13:0/i-16:0/i-20:0/a-17:0) (SMP46799); Cardiolipin Biosynthesis CL(a-13:0/i-16:0/i-20:0/a-21:0) (SMP46800); Cardiolipin Biosynthesis CL(a-13:0/i-16:0/i-20:0/a-25:0) (SMP46801); Cardiolipin Biosynthesis CL(a-13:0/i-16:0/i-20:0/i-12:0) (SMP46802); Cardiolipin Biosynthesis CL(a-13:0/i-16:0/i-20:0/i-13:0) (SMP46803); Cardiolipin Biosynthesis CL(a-13:0/i-16:0/i-20:0/i-14:0) (SMP46804); Cardiolipin Biosynthesis CL(a-13:0/i-16:0/i-20:0/i-15:0) (SMP46805); Cardiolipin Biosynthesis CL(a-13:0/i-16:0/i-20:0/i-16:0) (SMP46806); Cardiolipin Biosynthesis CL(a-13:0/i-16:0/i-20:0/i-17:0) (SMP46807); Cardiolipin Biosynthesis CL(a-13:0/i-16:0/i-20:0/i-18:0) (SMP46808); Cardiolipin Biosynthesis CL(a-13:0/i-16:0/i-20:0/i-19:0) (SMP46809); Cardiolipin Biosynthesis CL(a-13:0/i-16:0/i-20:0/i-20:0) (SMP46810); Cardiolipin Biosynthesis CL(a-13:0/i-16:0/i-20:0/i-21:0) (SMP46811); Cardiolipin Biosynthesis CL(a-13:0/i-16:0/i-20:0/i-22:0) (SMP46812); Cardiolipin Biosynthesis CL(a-13:0/i-16:0/i-20:0/i-24:0) (SMP46813); Cardiolipin Biosynthesis CL(a-13:0/i-16:0/i-21:0/18:2(9Z,11Z)) (SMP46814); Cardiolipin Biosynthesis CL(a-13:0/i-16:0/i-21:0/a-13:0) (SMP46815); Cardiolipin Biosynthesis CL(a-13:0/i-16:0/i-21:0/a-15:0) (SMP46816); Cardiolipin Biosynthesis CL(a-13:0/i-16:0/i-21:0/a-17:0) (SMP46817); Cardiolipin Biosynthesis CL(a-13:0/i-16:0/i-21:0/a-21:0) (SMP46818); Cardiolipin Biosynthesis CL(a-13:0/i-16:0/i-21:0/a-25:0) (SMP46819); Cardiolipin Biosynthesis CL(a-13:0/i-16:0/i-21:0/i-12:0) (SMP46820); Cardiolipin Biosynthesis CL(a-13:0/i-16:0/i-21:0/i-13:0) (SMP46821); Cardiolipin Biosynthesis CL(a-13:0/i-16:0/i-21:0/i-14:0) (SMP46822); Cardiolipin Biosynthesis CL(a-13:0/i-16:0/i-21:0/i-15:0) (SMP46823); Cardiolipin Biosynthesis CL(a-13:0/i-16:0/i-21:0/i-16:0) (SMP46824); Cardiolipin Biosynthesis CL(a-13:0/i-16:0/i-21:0/i-17:0) (SMP46825); Cardiolipin Biosynthesis CL(a-13:0/i-16:0/i-21:0/i-18:0) (SMP46826); Cardiolipin Biosynthesis CL(a-13:0/i-16:0/i-21:0/i-19:0) (SMP46827); Cardiolipin Biosynthesis CL(a-13:0/i-16:0/i-21:0/i-20:0) (SMP46828); Cardiolipin Biosynthesis CL(a-13:0/i-16:0/i-21:0/i-21:0) (SMP46829); Cardiolipin Biosynthesis CL(a-13:0/i-16:0/i-21:0/i-22:0) (SMP46830); Cardiolipin Biosynthesis CL(a-13:0/i-16:0/i-21:0/i-24:0) (SMP46831); Cardiolipin Biosynthesis CL(a-13:0/i-16:0/i-22:0/18:2(9Z,11Z)) (SMP46832); Cardiolipin Biosynthesis CL(a-13:0/i-16:0/i-22:0/a-13:0) (SMP46833); Cardiolipin Biosynthesis CL(a-13:0/i-16:0/i-22:0/a-15:0) (SMP46834); Cardiolipin Biosynthesis CL(a-13:0/i-16:0/i-22:0/a-17:0) (SMP46835); Cardiolipin Biosynthesis CL(a-13:0/i-16:0/i-22:0/a-21:0) (SMP46836); Cardiolipin Biosynthesis CL(a-13:0/i-16:0/i-22:0/a-25:0) (SMP46837); Cardiolipin Biosynthesis CL(a-13:0/i-16:0/i-22:0/i-12:0) (SMP46838); Cardiolipin Biosynthesis CL(a-13:0/i-16:0/i-22:0/i-13:0) (SMP46839); Cardiolipin Biosynthesis CL(a-13:0/i-16:0/i-22:0/i-14:0) (SMP46840); Cardiolipin Biosynthesis CL(a-13:0/i-16:0/i-22:0/i-15:0) (SMP46841); Cardiolipin Biosynthesis CL(a-13:0/i-16:0/i-22:0/i-16:0) (SMP46842); Cardiolipin Biosynthesis CL(a-13:0/i-16:0/i-22:0/i-17:0) (SMP46843); Cardiolipin Biosynthesis CL(a-13:0/i-16:0/i-22:0/i-18:0) (SMP46844); Cardiolipin Biosynthesis CL(a-13:0/i-16:0/i-22:0/i-19:0) (SMP46845); Cardiolipin Biosynthesis CL(a-13:0/i-16:0/i-22:0/i-20:0) (SMP46846); Cardiolipin Biosynthesis CL(a-13:0/i-16:0/i-22:0/i-21:0) (SMP46847); Cardiolipin Biosynthesis CL(a-13:0/i-16:0/i-22:0/i-22:0) (SMP46848); Cardiolipin Biosynthesis CL(a-13:0/i-16:0/i-22:0/i-24:0) (SMP46849); Cardiolipin Biosynthesis CL(a-13:0/i-16:0/i-24:0/18:2(9Z,11Z)) (SMP46850); Cardiolipin Biosynthesis CL(a-13:0/i-16:0/i-24:0/a-13:0) (SMP46851); Cardiolipin Biosynthesis CL(a-13:0/i-16:0/i-24:0/a-15:0) (SMP46852); Cardiolipin Biosynthesis CL(a-13:0/i-16:0/i-24:0/a-17:0) (SMP46853); Cardiolipin Biosynthesis CL(a-13:0/i-16:0/i-24:0/a-21:0) (SMP46854); Cardiolipin Biosynthesis CL(a-13:0/i-16:0/i-24:0/a-25:0) (SMP46855); Cardiolipin Biosynthesis CL(a-13:0/i-16:0/i-24:0/i-12:0) (SMP46856); Cardiolipin Biosynthesis CL(a-13:0/i-16:0/i-24:0/i-13:0) (SMP46857); Cardiolipin Biosynthesis CL(a-13:0/i-16:0/i-24:0/i-14:0) (SMP46858); Cardiolipin Biosynthesis CL(a-13:0/i-16:0/i-24:0/i-15:0) (SMP46859); Cardiolipin Biosynthesis CL(a-13:0/i-16:0/i-24:0/i-16:0) (SMP46860); Cardiolipin Biosynthesis CL(a-13:0/i-16:0/i-24:0/i-17:0) (SMP46861); Cardiolipin Biosynthesis CL(a-13:0/i-16:0/i-24:0/i-18:0) (SMP46862); Cardiolipin Biosynthesis CL(a-13:0/i-16:0/i-24:0/i-19:0) (SMP46863); Cardiolipin Biosynthesis CL(a-13:0/i-16:0/i-24:0/i-20:0) (SMP46864); Cardiolipin Biosynthesis CL(a-13:0/i-16:0/i-24:0/i-21:0) (SMP46865); Cardiolipin Biosynthesis CL(a-13:0/i-16:0/i-24:0/i-22:0) (SMP46866); Cardiolipin Biosynthesis CL(a-13:0/i-16:0/i-24:0/i-24:0) (SMP46867); Cardiolipin Biosynthesis CL(a-13:0/i-17:0/18:2(9Z,11Z)/18:2(9Z,11Z)) (SMP46868); Cardiolipin Biosynthesis CL(a-13:0/i-17:0/18:2(9Z,11Z)/a-13:0) (SMP46869); Cardiolipin Biosynthesis CL(a-13:0/i-17:0/18:2(9Z,11Z)/a-15:0) (SMP46870); Cardiolipin Biosynthesis CL(a-13:0/i-17:0/18:2(9Z,11Z)/a-17:0) (SMP46871); Cardiolipin Biosynthesis CL(a-13:0/i-17:0/18:2(9Z,11Z)/a-21:0) (SMP46872); Cardiolipin Biosynthesis CL(a-13:0/i-17:0/18:2(9Z,11Z)/a-25:0) (SMP46873); Cardiolipin Biosynthesis CL(a-13:0/i-17:0/18:2(9Z,11Z)/i-12:0) (SMP46874); Cardiolipin Biosynthesis CL(a-13:0/i-17:0/18:2(9Z,11Z)/i-13:0) (SMP46875); Cardiolipin Biosynthesis CL(a-13:0/i-17:0/18:2(9Z,11Z)/i-14:0) (SMP46876); Cardiolipin Biosynthesis CL(a-13:0/i-17:0/18:2(9Z,11Z)/i-15:0) (SMP46877); Cardiolipin Biosynthesis CL(a-13:0/i-17:0/18:2(9Z,11Z)/i-16:0) (SMP46878); Cardiolipin Biosynthesis CL(a-13:0/i-17:0/18:2(9Z,11Z)/i-17:0) (SMP46879); Cardiolipin Biosynthesis CL(a-13:0/i-17:0/18:2(9Z,11Z)/i-18:0) (SMP46880); Cardiolipin Biosynthesis CL(a-13:0/i-17:0/18:2(9Z,11Z)/i-19:0) (SMP46881); Cardiolipin Biosynthesis CL(a-13:0/i-17:0/18:2(9Z,11Z)/i-20:0) (SMP46882); Cardiolipin Biosynthesis CL(a-13:0/i-17:0/18:2(9Z,11Z)/i-21:0) (SMP46883); Cardiolipin Biosynthesis CL(a-13:0/i-17:0/18:2(9Z,11Z)/i-22:0) (SMP46884); Cardiolipin Biosynthesis CL(a-13:0/i-17:0/18:2(9Z,11Z)/i-24:0) (SMP46885); Cardiolipin Biosynthesis CL(a-13:0/i-17:0/a-13:0/18:2(9Z,11Z)) (SMP46886); Cardiolipin Biosynthesis CL(a-13:0/i-17:0/a-13:0/a-13:0) (SMP46887); Cardiolipin Biosynthesis CL(a-13:0/i-17:0/a-13:0/a-15:0) (SMP46888); Cardiolipin Biosynthesis CL(a-13:0/i-17:0/a-13:0/a-17:0) (SMP46889); Cardiolipin Biosynthesis CL(a-13:0/i-17:0/a-13:0/a-21:0) (SMP46890); Cardiolipin Biosynthesis CL(a-13:0/i-17:0/a-13:0/a-25:0) (SMP46891); Cardiolipin Biosynthesis CL(a-13:0/i-17:0/a-13:0/i-12:0) (SMP46892); Cardiolipin Biosynthesis CL(a-13:0/i-17:0/a-13:0/i-13:0) (SMP46893); Cardiolipin Biosynthesis CL(a-13:0/i-17:0/a-13:0/i-14:0) (SMP46894); Cardiolipin Biosynthesis CL(a-13:0/i-17:0/a-13:0/i-15:0) (SMP46895); Cardiolipin Biosynthesis CL(a-13:0/i-17:0/a-13:0/i-16:0) (SMP46896); Cardiolipin Biosynthesis CL(a-13:0/i-17:0/a-13:0/i-17:0) (SMP46897); Cardiolipin Biosynthesis CL(a-13:0/i-17:0/a-13:0/i-18:0) (SMP46898); Cardiolipin Biosynthesis CL(a-13:0/i-17:0/a-13:0/i-19:0) (SMP46899); Cardiolipin Biosynthesis CL(a-13:0/i-17:0/a-13:0/i-20:0) (SMP46900); Cardiolipin Biosynthesis CL(a-13:0/i-17:0/a-13:0/i-21:0) (SMP46901); Cardiolipin Biosynthesis CL(a-13:0/i-17:0/a-13:0/i-22:0) (SMP46902); Cardiolipin Biosynthesis CL(a-13:0/i-17:0/a-13:0/i-24:0) (SMP46903); Cardiolipin Biosynthesis CL(a-13:0/i-17:0/a-15:0/18:2(9Z,11Z)) (SMP46904); Cardiolipin Biosynthesis CL(a-13:0/i-17:0/a-15:0/a-13:0) (SMP46905); Cardiolipin Biosynthesis CL(a-13:0/i-17:0/a-15:0/a-15:0) (SMP46906); Cardiolipin Biosynthesis CL(a-13:0/i-17:0/a-15:0/a-17:0) (SMP46907); Cardiolipin Biosynthesis CL(a-13:0/i-17:0/a-15:0/a-21:0) (SMP46908); Cardiolipin Biosynthesis CL(a-13:0/i-17:0/a-15:0/a-25:0) (SMP46909); Cardiolipin Biosynthesis CL(a-13:0/i-17:0/a-15:0/i-12:0) (SMP46910); Cardiolipin Biosynthesis CL(a-13:0/i-17:0/a-15:0/i-13:0) (SMP46911); Cardiolipin Biosynthesis CL(a-13:0/i-17:0/a-15:0/i-14:0) (SMP46912); Cardiolipin Biosynthesis CL(a-13:0/i-17:0/a-15:0/i-15:0) (SMP46913); Cardiolipin Biosynthesis CL(a-13:0/i-17:0/a-15:0/i-16:0) (SMP46914); Cardiolipin Biosynthesis CL(a-13:0/i-17:0/a-15:0/i-17:0) (SMP46915); Cardiolipin Biosynthesis CL(a-13:0/i-17:0/a-15:0/i-18:0) (SMP46916); Cardiolipin Biosynthesis CL(a-13:0/i-17:0/a-15:0/i-19:0) (SMP46917); Cardiolipin Biosynthesis CL(a-13:0/i-17:0/a-15:0/i-20:0) (SMP46918); Cardiolipin Biosynthesis CL(a-13:0/i-17:0/a-15:0/i-21:0) (SMP46919); Cardiolipin Biosynthesis CL(a-13:0/i-17:0/a-15:0/i-22:0) (SMP46920); Cardiolipin Biosynthesis CL(a-13:0/i-17:0/a-15:0/i-24:0) (SMP46921); Cardiolipin Biosynthesis CL(a-13:0/i-17:0/a-17:0/18:2(9Z,11Z)) (SMP46922); Cardiolipin Biosynthesis CL(a-13:0/i-17:0/a-17:0/a-13:0) (SMP46923); Cardiolipin Biosynthesis CL(a-13:0/i-17:0/a-17:0/a-15:0) (SMP46924); Cardiolipin Biosynthesis CL(a-13:0/i-17:0/a-17:0/a-17:0) (SMP46925); Cardiolipin Biosynthesis CL(a-13:0/i-17:0/a-17:0/a-21:0) (SMP46926); Cardiolipin Biosynthesis CL(a-13:0/i-17:0/a-17:0/a-25:0) (SMP46927); Cardiolipin Biosynthesis CL(a-13:0/i-17:0/a-17:0/i-12:0) (SMP46928); Cardiolipin Biosynthesis CL(a-13:0/i-17:0/a-17:0/i-13:0) (SMP46929); Cardiolipin Biosynthesis CL(a-13:0/i-17:0/a-17:0/i-14:0) (SMP46930); Cardiolipin Biosynthesis CL(a-13:0/i-17:0/a-17:0/i-15:0) (SMP46931); Cardiolipin Biosynthesis CL(a-13:0/i-17:0/a-17:0/i-16:0) (SMP46932); Cardiolipin Biosynthesis CL(a-13:0/i-17:0/a-17:0/i-17:0) (SMP46933); Cardiolipin Biosynthesis CL(a-13:0/i-17:0/a-17:0/i-18:0) (SMP46934); Cardiolipin Biosynthesis CL(a-13:0/i-17:0/a-17:0/i-19:0) (SMP46935); Cardiolipin Biosynthesis CL(a-13:0/i-17:0/a-17:0/i-20:0) (SMP46936); Cardiolipin Biosynthesis CL(a-13:0/i-17:0/a-17:0/i-21:0) (SMP46937); Cardiolipin Biosynthesis CL(a-13:0/i-17:0/a-17:0/i-22:0) (SMP46938); Cardiolipin Biosynthesis CL(a-13:0/i-17:0/a-17:0/i-24:0) (SMP46939); Cardiolipin Biosynthesis CL(a-13:0/i-17:0/a-21:0/18:2(9Z,11Z)) (SMP46940); Cardiolipin Biosynthesis CL(a-13:0/i-17:0/a-21:0/a-13:0) (SMP46941); Cardiolipin Biosynthesis CL(a-13:0/i-17:0/a-21:0/a-15:0) (SMP46942); Cardiolipin Biosynthesis CL(a-13:0/i-17:0/a-21:0/a-17:0) (SMP46943); Cardiolipin Biosynthesis CL(a-13:0/i-17:0/a-21:0/a-21:0) (SMP46944); Cardiolipin Biosynthesis CL(a-13:0/i-17:0/a-21:0/a-25:0) (SMP46945); Cardiolipin Biosynthesis CL(a-13:0/i-17:0/a-21:0/i-12:0) (SMP46946); Cardiolipin Biosynthesis CL(a-13:0/i-17:0/a-21:0/i-13:0) (SMP46947); Cardiolipin Biosynthesis CL(a-13:0/i-17:0/a-21:0/i-14:0) (SMP46948); Cardiolipin Biosynthesis CL(a-13:0/i-17:0/a-21:0/i-15:0) (SMP46949); Cardiolipin Biosynthesis CL(a-13:0/i-17:0/a-21:0/i-16:0) (SMP46950); Cardiolipin Biosynthesis CL(a-13:0/i-17:0/a-21:0/i-17:0) (SMP46951); Cardiolipin Biosynthesis CL(a-13:0/i-17:0/a-21:0/i-18:0) (SMP46952); Cardiolipin Biosynthesis CL(a-13:0/i-17:0/a-21:0/i-19:0) (SMP46953); Cardiolipin Biosynthesis CL(a-13:0/i-17:0/a-21:0/i-20:0) (SMP46954); Cardiolipin Biosynthesis CL(a-13:0/i-17:0/a-21:0/i-21:0) (SMP46955); Cardiolipin Biosynthesis CL(a-13:0/i-17:0/a-21:0/i-22:0) (SMP46956); Cardiolipin Biosynthesis CL(a-13:0/i-17:0/a-21:0/i-24:0) (SMP46957); Cardiolipin Biosynthesis CL(a-13:0/i-17:0/a-25:0/18:2(9Z,11Z)) (SMP46958); Cardiolipin Biosynthesis CL(a-13:0/i-17:0/a-25:0/a-13:0) (SMP46959); Cardiolipin Biosynthesis CL(a-13:0/i-17:0/a-25:0/a-15:0) (SMP46960); Cardiolipin Biosynthesis CL(a-13:0/i-17:0/a-25:0/a-17:0) (SMP46961); Cardiolipin Biosynthesis CL(a-13:0/i-17:0/a-25:0/a-21:0) (SMP46962); Cardiolipin Biosynthesis CL(a-13:0/i-17:0/a-25:0/a-25:0) (SMP46963); Cardiolipin Biosynthesis CL(a-13:0/i-17:0/a-25:0/i-12:0) (SMP46964); Cardiolipin Biosynthesis CL(a-13:0/i-17:0/a-25:0/i-13:0) (SMP46965); Cardiolipin Biosynthesis CL(a-13:0/i-17:0/a-25:0/i-14:0) (SMP46966); Cardiolipin Biosynthesis CL(a-13:0/i-17:0/a-25:0/i-15:0) (SMP46967); Cardiolipin Biosynthesis CL(a-13:0/i-17:0/a-25:0/i-16:0) (SMP46968); Cardiolipin Biosynthesis CL(a-13:0/i-17:0/a-25:0/i-17:0) (SMP46969); Cardiolipin Biosynthesis CL(a-13:0/i-17:0/a-25:0/i-18:0) (SMP46970); Cardiolipin Biosynthesis CL(a-13:0/i-17:0/a-25:0/i-19:0) (SMP46971); Cardiolipin Biosynthesis CL(a-13:0/i-17:0/a-25:0/i-20:0) (SMP46972); Cardiolipin Biosynthesis CL(a-13:0/i-17:0/a-25:0/i-21:0) (SMP46973); Cardiolipin Biosynthesis CL(a-13:0/i-17:0/a-25:0/i-22:0) (SMP46974); Cardiolipin Biosynthesis CL(a-13:0/i-17:0/a-25:0/i-24:0) (SMP46975); Cardiolipin Biosynthesis CL(a-13:0/i-17:0/i-12:0/18:2(9Z,11Z)) (SMP46976); Cardiolipin Biosynthesis CL(a-13:0/i-17:0/i-12:0/a-13:0) (SMP46977); Cardiolipin Biosynthesis CL(a-13:0/i-17:0/i-12:0/a-15:0) (SMP46978); Cardiolipin Biosynthesis CL(a-13:0/i-17:0/i-12:0/a-17:0) (SMP46979); Cardiolipin Biosynthesis CL(a-13:0/i-17:0/i-12:0/a-21:0) (SMP46980); Cardiolipin Biosynthesis CL(a-13:0/i-17:0/i-12:0/a-25:0) (SMP46981); Cardiolipin Biosynthesis CL(a-13:0/i-17:0/i-12:0/i-12:0) (SMP46982); Cardiolipin Biosynthesis CL(a-13:0/i-17:0/i-12:0/i-13:0) (SMP46983); Cardiolipin Biosynthesis CL(a-13:0/i-17:0/i-12:0/i-14:0) (SMP46984); Cardiolipin Biosynthesis CL(a-13:0/i-17:0/i-12:0/i-15:0) (SMP46985); Cardiolipin Biosynthesis CL(a-13:0/i-17:0/i-12:0/i-16:0) (SMP46986); Cardiolipin Biosynthesis CL(a-13:0/i-17:0/i-12:0/i-17:0) (SMP46987); Cardiolipin Biosynthesis CL(a-13:0/i-17:0/i-12:0/i-18:0) (SMP46988); Cardiolipin Biosynthesis CL(a-13:0/i-17:0/i-12:0/i-19:0) (SMP46989); Cardiolipin Biosynthesis CL(a-13:0/i-17:0/i-12:0/i-20:0) (SMP46990); Cardiolipin Biosynthesis CL(a-13:0/i-17:0/i-12:0/i-21:0) (SMP46991); Cardiolipin Biosynthesis CL(a-13:0/i-17:0/i-12:0/i-22:0) (SMP46992); Cardiolipin Biosynthesis CL(a-13:0/i-17:0/i-12:0/i-24:0) (SMP46993); Cardiolipin Biosynthesis CL(a-13:0/i-17:0/i-13:0/18:2(9Z,11Z)) (SMP46994); Cardiolipin Biosynthesis CL(a-13:0/i-17:0/i-13:0/a-13:0) (SMP46995); Cardiolipin Biosynthesis CL(a-13:0/i-17:0/i-13:0/a-15:0) (SMP46996); Cardiolipin Biosynthesis CL(a-13:0/i-17:0/i-13:0/a-17:0) (SMP46997); Cardiolipin Biosynthesis CL(a-13:0/i-17:0/i-13:0/a-21:0) (SMP46998); Cardiolipin Biosynthesis CL(a-13:0/i-17:0/i-13:0/a-25:0) (SMP46999); Cardiolipin Biosynthesis CL(a-13:0/i-17:0/i-13:0/i-12:0) (SMP47000); Cardiolipin Biosynthesis CL(a-13:0/i-17:0/i-13:0/i-13:0) (SMP47001); Cardiolipin Biosynthesis CL(a-13:0/i-17:0/i-13:0/i-14:0) (SMP47002)

Protein: CDP-diacylglycerol--glycerol-3-phosphate 3-phosphatidyltransferase, mitochondrial (gene PGS1, UniProt Q32NB8, HMDBP03388, locus 17q25.3); also called PGP synthase 1, Phosphatidylglycerophosphate synthase 1 (part 28 of 80)